modelKMX_Inulinase (edkerk/pcSecYeastSpecies): Reactions with no subsystem (part 32 of 106)
Organism: an organism or community that the file does not name
17131 reactions and 738 genes.

6871. KLMA 60180 M9 ERAD2B
   KLMA_60180_M9_misf → KLMA_60180_M9_misf_G1  (endoplasmic reticulum)

6872. KLMA 60180 M9 GPImisfoldII
   KLMA_60180_M9_misf_G3 → KLMA_60180_M9_misf_G4  (endoplasmic reticulum)

6873. KLMA_60180_M9_Survaliancecplx formation of misfoled protein_Yos9p_Hrd3p_Hrd1p_Usa1p_Der1p
   KLMA_60180_M9_misf_G4 → KLMA_60180_M9_misf_G5  (endoplasmic reticulum)

6874. KLMA_60180_degradation_misfolding_c
   KLMA 60180 misfolding → KLMA 60180 subunit  (cytoplasm)

6875. r_KLMA_60180_subunit_degradation
   769 ATP + 769 H2O + KLMA 60180 subunit → 769 H+ + 769 ADP + 769 phosphate + 48 L-glycine + 52 L-serine + 35 L-glutamate + 24 L-glutamine + 27 L-aspartate + 47 L-alanine + 24 L-asparagine + 23 L-arginine + 34 L-threonine + 9 L-cysteine + 9 L-tryptophan + 15 L-methionine + 56 L-leucine + 35 L-valine + 45 L-isoleucine + 25 L-lysine + 22 L-proline + 7 L-histidine + 41 L-phenylalanine + 15 L-tyrosine  (cytoplasm)

6876. KLMA 60180 M9 cycle accumulation
   KLMA_60180_M9_misf → KLMA_60180_M9_misf2  (endoplasmic reticulum)

6877. KLMA 60180 M8 GLNG Golgi N linked glycosylation I sec Och1p complex
   GDP-alpha-D-mannose[Golgi] + KLMA 60180 M8[Golgi] → GDP[Golgi] + KLMA 60180 M8 GNG G1[Golgi]  (Golgi)

6878. KLMA 60180 M8 GLNG Golgi N linked glycosylation II sec MPOLI complex
   GDP-alpha-D-mannose[Golgi] + KLMA 60180 M8 GNG G1[Golgi] → GDP[Golgi] + KLMA 60180 M8 GNG G2[Golgi]  (Golgi)

6879. KLMA 60180 M8 GLNG Golgi N linked glycosylation III sec MPoLII complex
   7.8 GDP-alpha-D-mannose[Golgi] + KLMA 60180 M8 GNG G2[Golgi] → 7.8 GDP[Golgi] + KLMA 60180 M8 GNG G3[Golgi]  (Golgi)

6880. KLMA 60180 M8 GLNG Golgi N linked glycosylation II sec Mnn1p Mnn2p Mnn5p complex
   GDP-alpha-D-mannose[Golgi] + KLMA 60180 M8 GNG G3[Golgi] → GDP[Golgi] + KLMA 60180 M8 GNG G4[Golgi]  (Golgi)

6881. KLMA_60180_M8_GNG_G4 Mature
   KLMA 60180 M8 GNG G4[Golgi] → KLMA 60180 M8 GNG G4 mature[Golgi]  (Golgi)

6882. KLMA 60181 M9 ERAD2B
   KLMA_60181_M9_misf → KLMA_60181_M9_misf_G1  (endoplasmic reticulum)

6883. KLMA 60181 M9 GPImisfoldII
   KLMA_60181_M9_misf_G3 → KLMA_60181_M9_misf_G4  (endoplasmic reticulum)

6884. KLMA_60181_M9_Survaliancecplx formation of misfoled protein_Yos9p_Hrd3p_Hrd1p_Usa1p_Der1p
   KLMA_60181_M9_misf_G4 → KLMA_60181_M9_misf_G5  (endoplasmic reticulum)

6885. KLMA_60181_degradation_misfolding_c
   KLMA 60181 misfolding → KLMA 60181 subunit  (cytoplasm)

6886. r_KLMA_60181_subunit_degradation
   577 ATP + 577 H2O + KLMA 60181 subunit → 577 H+ + 577 ADP + 577 phosphate + 32 L-glycine + 31 L-serine + 19 L-glutamate + 17 L-glutamine + 32 L-aspartate + 46 L-alanine + 25 L-asparagine + 12 L-arginine + 29 L-threonine + 7 L-cysteine + 3 L-tryptophan + 10 L-methionine + 40 L-leucine + 40 L-valine + 28 L-isoleucine + 31 L-lysine + 13 L-proline + 5 L-histidine + 17 L-phenylalanine + 8 L-tyrosine  (cytoplasm)

6887. KLMA 60181 M9 cycle accumulation
   KLMA_60181_M9_misf → KLMA_60181_M9_misf2  (endoplasmic reticulum)

6888. KLMA 60181 M8 GLNG Golgi N linked glycosylation I sec Och1p complex
   4 GDP-alpha-D-mannose[Golgi] + KLMA 60181 M8[Golgi] → 4 GDP[Golgi] + KLMA 60181 M8 GNG G1[Golgi]  (Golgi)

6889. KLMA 60181 M8 GLNG Golgi N linked glycosylation II sec MPOLI complex
   4 GDP-alpha-D-mannose[Golgi] + KLMA 60181 M8 GNG G1[Golgi] → 4 GDP[Golgi] + KLMA 60181 M8 GNG G2[Golgi]  (Golgi)

6890. KLMA 60181 M8 GLNG Golgi N linked glycosylation III sec MPoLII complex
   31.2 GDP-alpha-D-mannose[Golgi] + KLMA 60181 M8 GNG G2[Golgi] → 31.2 GDP[Golgi] + KLMA 60181 M8 GNG G3[Golgi]  (Golgi)

6891. KLMA 60181 M8 GLNG Golgi N linked glycosylation II sec Mnn1p Mnn2p Mnn5p complex
   4 GDP-alpha-D-mannose[Golgi] + KLMA 60181 M8 GNG G3[Golgi] → 4 GDP[Golgi] + KLMA 60181 M8 GNG G4[Golgi]  (Golgi)

6892. KLMA_60181_M8_GNG_G4 Mature
   KLMA 60181 M8 GNG G4[Golgi] → KLMA 60181 M8 GNG G4 mature[Golgi]  (Golgi)

6893. KLMA 60187 OG M1 M9 ERAD2B
   KLMA_60187_OG_M1_M9_misf → KLMA_60187_OG_M1_M9_misf_G1  (endoplasmic reticulum)

6894. KLMA 60187 OG M1 M9 GPImisfoldII
   KLMA_60187_OG_M1_M9_misf_G3 → KLMA_60187_OG_M1_M9_misf_G4  (endoplasmic reticulum)

6895. KLMA_60187_OG_M1_M9_Survaliancecplx formation of misfoled protein_Yos9p_Hrd3p_Hrd1p_Usa1p_Der1p
   KLMA_60187_OG_M1_M9_misf_G4 → KLMA_60187_OG_M1_M9_misf_G5  (endoplasmic reticulum)

6896. KLMA_60187_degradation_misfolding_c
   KLMA 60187 misfolding → KLMA 60187 subunit  (cytoplasm)

6897. r_KLMA_60187_subunit_degradation
   785 ATP + 785 H2O + KLMA 60187 subunit → 785 H+ + 785 ADP + 785 phosphate + 41 L-glycine + 19 L-serine + 37 L-glutamate + 18 L-glutamine + 52 L-aspartate + 22 L-alanine + 47 L-asparagine + 11 L-arginine + 46 L-threonine + 5 L-cysteine + 9 L-tryptophan + 20 L-methionine + 43 L-leucine + 57 L-valine + 30 L-isoleucine + 39 L-lysine + 31 L-proline + 21 L-histidine + 29 L-phenylalanine + 28 L-tyrosine  (cytoplasm)

6898. KLMA 60187 OG M1 M9 cycle accumulation
   KLMA_60187_OG_M1_M9_misf → KLMA_60187_OG_M1_M9_misf2  (endoplasmic reticulum)

6899. KLMA 60187 OG M1 M8 GLNG Golgi N linked glycosylation I sec Och1p complex
   10 GDP-alpha-D-mannose[Golgi] + KLMA 60187 OG M1 M8[Golgi] → 10 GDP[Golgi] + KLMA 60187 OG M1 M8 GNG G1[Golgi]  (Golgi)

6900. KLMA 60187 OG M1 M8 GLNG Golgi N linked glycosylation II sec MPOLI complex
   10 GDP-alpha-D-mannose[Golgi] + KLMA 60187 OG M1 M8 GNG G1[Golgi] → 10 GDP[Golgi] + KLMA 60187 OG M1 M8 GNG G2[Golgi]  (Golgi)

6901. KLMA 60187 OG M1 M8 GLNG Golgi N linked glycosylation III sec MPoLII complex
   78 GDP-alpha-D-mannose[Golgi] + KLMA 60187 OG M1 M8 GNG G2[Golgi] → 78 GDP[Golgi] + KLMA 60187 OG M1 M8 GNG G3[Golgi]  (Golgi)

6902. KLMA 60187 OG M1 M8 GLNG Golgi N linked glycosylation II sec Mnn1p Mnn2p Mnn5p complex
   10 GDP-alpha-D-mannose[Golgi] + KLMA 60187 OG M1 M8 GNG G3[Golgi] → 10 GDP[Golgi] + KLMA 60187 OG M1 M8 GNG G4[Golgi]  (Golgi)

6903. KLMA 60187 OG M1 M8 GNG G4 GLOG Golgi O linked manosylation I sec Kre2p ktr1p ktr3p complex
   3 GDP-alpha-D-mannose[Golgi] + KLMA 60187 OG M1 M8 GNG G4[Golgi] → 3 GDP[Golgi] + KLMA 60187 OG M1 M8 GNG G4 GOG G1[Golgi]  (Golgi)

6904. KLMA 60187 OG M1 M8 GNG G4 GLOG Golgi O linked manosylation II sec Mnn1p complex
   2 GDP-alpha-D-mannose[Golgi] + KLMA 60187 OG M1 M8 GNG G4 GOG G1[Golgi] → 2 GDP[Golgi] + KLMA 60187 OG M1 M8 GNG G4 GOG G2[Golgi]  (Golgi)

6905. KLMA_60187_OG_M1_M8_GNG_G4_GOG_G2 Mature
   KLMA 60187 OG M1 M8 GNG G4 GOG G2[Golgi] → KLMA 60187 OG M1 M8 GNG G4 GOG G2 mature[Golgi]  (Golgi)

6906. KLMA_60192_ERAD2B
   KLMA_60192_misf → KLMA_60192_misf_G1  (endoplasmic reticulum)

6907. KLMA_60192_ER no real function3
   KLMA_60192_misf_G1 → KLMA_60192_misf_G2  (endoplasmic reticulum)

6908. KLMA_60192_ER no real function4
   KLMA_60192_misf_G2 → KLMA_60192_misf_G3  (endoplasmic reticulum)

6909. KLMA 60192 GPImisfoldII
   KLMA_60192_misf_G3 → KLMA_60192_misf_G4  (endoplasmic reticulum)

6910. KLMA_60192_Survaliancecplx formation of misfoled protein_Yos9p_Hrd3p_Hrd1p_Usa1p_Der1p
   KLMA_60192_misf_G4 → KLMA_60192_misf_G5  (endoplasmic reticulum)

6911. KLMA 60192 ERAD sec Dsk2p Rad23p Uba1p complex
   KLMA 60192 misf G6 → KLMA 60192 misfolding  (cytoplasm)

6912. KLMA_60192_degradation_misfolding_c
   KLMA 60192 misfolding → KLMA 60192 subunit  (cytoplasm)

6913. r_KLMA_60192_subunit_degradation
   1131 ATP + 1131 H2O + KLMA 60192 subunit → 1131 H+ + 1131 ADP + 1131 phosphate + 50 L-glycine + 73 L-serine + 62 L-glutamate + 30 L-glutamine + 46 L-aspartate + 49 L-alanine + 42 L-asparagine + 37 L-arginine + 38 L-threonine + 8 L-cysteine + 14 L-tryptophan + 32 L-methionine + 97 L-leucine + 63 L-valine + 61 L-isoleucine + 40 L-lysine + 25 L-proline + 23 L-histidine + 51 L-phenylalanine + 30 L-tyrosine  (cytoplasm)

6914. KLMA_60192_cycle_accumulation
   KLMA_60192_misf → KLMA_60192_misf2  (endoplasmic reticulum)

6915. KLMA_60192 Mature
   KLMA_60192[Golgi] → KLMA 60192 mature[Golgi]  (Golgi)

6916. KLMA_60198_ERAD2B
   KLMA_60198_misf → KLMA_60198_misf_G1  (endoplasmic reticulum)

6917. KLMA_60198_ER no real function3
   KLMA_60198_misf_G1 → KLMA_60198_misf_G2  (endoplasmic reticulum)

6918. KLMA_60198_ER no real function4
   KLMA_60198_misf_G2 → KLMA_60198_misf_G3  (endoplasmic reticulum)

6919. KLMA 60198 GPImisfoldII
   KLMA_60198_misf_G3 → KLMA_60198_misf_G4  (endoplasmic reticulum)

6920. KLMA 60198 sec Cue1p Ubc6p Ubc7p Hrd1p Hrd3p Der1p complex
   KLMA_60198_misf_G4 → KLMA_60198_misf_G5  (endoplasmic reticulum)

6921. KLMA_60198_ERADM2_sec_Cue1p_Ubc6p_Ubc7p_Doa10p_complex
   KLMA_60198_misf_G4 → KLMA_60198_misf_G5  (endoplasmic reticulum)

6922. KLMA 60198 ERAD sec Dsk2p Rad23p Uba1p complex
   KLMA 60198 misf G6 → KLMA 60198 misfolding  (cytoplasm)

6923. KLMA_60198_degradation_misfolding_c
   KLMA 60198 misfolding → KLMA 60198 subunit  (cytoplasm)

6924. r_KLMA_60198_subunit_degradation
   63 ATP + 63 H2O + KLMA 60198 subunit → 63 H+ + 63 ADP + 63 phosphate + 5 L-glycine + L-glutamate + 3 L-glutamine + 3 L-alanine + L-asparagine + L-arginine + L-threonine + L-cysteine + L-methionine + 4 L-leucine + 6 L-valine + 8 L-isoleucine + 7 L-lysine + 2 L-proline + L-histidine + 2 L-phenylalanine + 3 L-tyrosine  (cytoplasm)

6925. KLMA_60198_cycle_accumulation
   KLMA_60198_misf → KLMA_60198_misf2  (endoplasmic reticulum)

6926. KLMA_60198 Mature
   KLMA_60198[Golgi] → KLMA 60198 mature[Golgi]  (Golgi)

6927. KLMA_60221_ERAD2B
   KLMA_60221_misf → KLMA_60221_misf_G1  (endoplasmic reticulum)

6928. KLMA_60221_ER no real function3
   KLMA_60221_misf_G1 → KLMA_60221_misf_G2  (endoplasmic reticulum)

6929. KLMA_60221_ER no real function4
   KLMA_60221_misf_G2 → KLMA_60221_misf_G3  (endoplasmic reticulum)

6930. KLMA 60221 GPImisfoldII
   KLMA_60221_misf_G3 → KLMA_60221_misf_G4  (endoplasmic reticulum)

6931. KLMA_60221_Survaliancecplx formation of misfoled protein_Yos9p_Hrd3p_Hrd1p_Usa1p_Der1p
   KLMA_60221_misf_G4 → KLMA_60221_misf_G5  (endoplasmic reticulum)

6932. KLMA 60221 ERAD sec Dsk2p Rad23p Uba1p complex
   KLMA 60221 misf G6 → KLMA 60221 misfolding  (cytoplasm)

6933. KLMA_60221_degradation_misfolding_c
   KLMA 60221 misfolding → KLMA 60221 subunit  (cytoplasm)

6934. r_KLMA_60221_subunit_degradation
   744 ATP + 744 H2O + KLMA 60221 subunit → 744 H+ + 744 ADP + 744 phosphate + 50 L-glycine + 46 L-serine + 21 L-glutamate + 12 L-glutamine + 18 L-aspartate + 48 L-alanine + 24 L-asparagine + 21 L-arginine + 32 L-threonine + 15 L-cysteine + 15 L-tryptophan + 7 L-methionine + 54 L-leucine + 49 L-valine + 47 L-isoleucine + 22 L-lysine + 22 L-proline + 10 L-histidine + 34 L-phenylalanine + 27 L-tyrosine  (cytoplasm)

6935. KLMA_60221_cycle_accumulation
   KLMA_60221_misf → KLMA_60221_misf2  (endoplasmic reticulum)

6936. KLMA_60221 Mature
   KLMA_60221[Golgi] → KLMA 60221 mature[Golgi]  (Golgi)

6937. KLMA_60226 folding into m
   KLMA 60226 peptide → KLMA 60226 folding  (mitochondrion)

6938. KLMA_60226 Misfolding
   KLMA 60226 folding → KLMA 60226 misfolding  (mitochondrion)

6939. KLMA_60226 Misfolding
   KLMA 60226 misfolding → KLMA 60226 subunit  (mitochondrion)

6940. KLMA_60243 folding into p
   KLMA 60243 peptide → KLMA 60243 folding  (peroxisome)

6941. KLMA_60243 Misfolding
   KLMA 60243 folding → KLMA 60243 misfolding  (peroxisome)

6942. KLMA_60243 Misfolding
   KLMA 60243 misfolding → KLMA 60243 subunit  (peroxisome)

6943. KLMA_60252 folding into n
   KLMA 60252 peptide → KLMA 60252 folding  (nucleus)

6944. KLMA_60252 Misfolding
   KLMA 60252 folding → KLMA 60252 misfolding  (nucleus)

6945. KLMA_60252 Misfolding
   KLMA 60252 misfolding → KLMA 60252 subunit  (nucleus)

6946. KLMA 60256 M9 ERAD2B
   KLMA_60256_M9_misf → KLMA_60256_M9_misf_G1  (endoplasmic reticulum)

6947. KLMA 60256 M9 GPImisfoldII
   KLMA_60256_M9_misf_G3 → KLMA_60256_M9_misf_G4  (endoplasmic reticulum)

6948. KLMA_60256_M9_Survaliancecplx formation of misfoled protein_Yos9p_Hrd3p_Hrd1p_Usa1p_Der1p
   KLMA_60256_M9_misf_G4 → KLMA_60256_M9_misf_G5  (endoplasmic reticulum)

6949. KLMA_60256_degradation_misfolding_c
   KLMA 60256 misfolding → KLMA 60256 subunit  (cytoplasm)

6950. r_KLMA_60256_subunit_degradation
   822 ATP + 822 H2O + KLMA 60256 subunit → 822 H+ + 822 ADP + 822 phosphate + 48 L-glycine + 48 L-serine + 24 L-glutamate + 21 L-glutamine + 26 L-aspartate + 43 L-alanine + 31 L-asparagine + 26 L-arginine + 49 L-threonine + 13 L-cysteine + 10 L-tryptophan + 19 L-methionine + 71 L-leucine + 54 L-valine + 34 L-isoleucine + 30 L-lysine + 22 L-proline + 7 L-histidine + 37 L-phenylalanine + 21 L-tyrosine  (cytoplasm)

6951. KLMA 60256 M9 cycle accumulation
   KLMA_60256_M9_misf → KLMA_60256_M9_misf2  (endoplasmic reticulum)

6952. KLMA 60256 M8 GLNG Golgi N linked glycosylation I sec Och1p complex
   4 GDP-alpha-D-mannose[Golgi] + KLMA 60256 M8[Golgi] → 4 GDP[Golgi] + KLMA 60256 M8 GNG G1[Golgi]  (Golgi)

6953. KLMA 60256 M8 GLNG Golgi N linked glycosylation II sec MPOLI complex
   4 GDP-alpha-D-mannose[Golgi] + KLMA 60256 M8 GNG G1[Golgi] → 4 GDP[Golgi] + KLMA 60256 M8 GNG G2[Golgi]  (Golgi)

6954. KLMA 60256 M8 GLNG Golgi N linked glycosylation III sec MPoLII complex
   31.2 GDP-alpha-D-mannose[Golgi] + KLMA 60256 M8 GNG G2[Golgi] → 31.2 GDP[Golgi] + KLMA 60256 M8 GNG G3[Golgi]  (Golgi)

6955. KLMA 60256 M8 GLNG Golgi N linked glycosylation II sec Mnn1p Mnn2p Mnn5p complex
   4 GDP-alpha-D-mannose[Golgi] + KLMA 60256 M8 GNG G3[Golgi] → 4 GDP[Golgi] + KLMA 60256 M8 GNG G4[Golgi]  (Golgi)

6956. KLMA_60256_M8_GNG_G4 Mature
   KLMA 60256 M8 GNG G4[Golgi] → KLMA 60256 M8 GNG G4 mature[Golgi]  (Golgi)

6957. KLMA 60263 M9 ERAD2B
   KLMA_60263_M9_misf → KLMA_60263_M9_misf_G1  (endoplasmic reticulum)

6958. KLMA 60263 M9 GPImisfoldII
   KLMA_60263_M9_misf_G3 → KLMA_60263_M9_misf_G4  (endoplasmic reticulum)

6959. KLMA 60263 M9 sec Cue1p Ubc6p Ubc7p Hrd1p Hrd3p Der1p complex
   KLMA_60263_M9_misf_G4 → KLMA_60263_M9_misf_G5  (endoplasmic reticulum)

6960. KLMA 60263 M9 ERADM2 sec Cue1p Ubc6p Ubc7p Doa10p complex
   KLMA_60263_M9_misf_G4 → KLMA_60263_M9_misf_G5  (endoplasmic reticulum)

6961. KLMA_60263_degradation_misfolding_c
   KLMA 60263 misfolding → KLMA 60263 subunit  (cytoplasm)

6962. r_KLMA_60263_subunit_degradation
   481 ATP + 481 H2O + KLMA 60263 subunit → 481 H+ + 481 ADP + 481 phosphate + 24 L-glycine + 29 L-serine + 18 L-glutamate + 11 L-glutamine + 10 L-aspartate + 15 L-alanine + 15 L-asparagine + 9 L-arginine + 20 L-threonine + 5 L-cysteine + 6 L-tryptophan + 12 L-methionine + 42 L-leucine + 31 L-valine + 28 L-isoleucine + 12 L-lysine + 15 L-proline + 12 L-histidine + 42 L-phenylalanine + 15 L-tyrosine  (cytoplasm)

6963. KLMA 60263 M9 cycle accumulation
   KLMA_60263_M9_misf → KLMA_60263_M9_misf2  (endoplasmic reticulum)

6964. KLMA 60263 M8 GLNG Golgi N linked glycosylation I sec Och1p complex
   2 GDP-alpha-D-mannose[Golgi] + KLMA 60263 M8[Golgi] → 2 GDP[Golgi] + KLMA 60263 M8 GNG G1[Golgi]  (Golgi)

6965. KLMA 60263 M8 GLNG Golgi N linked glycosylation II sec MPOLI complex
   2 GDP-alpha-D-mannose[Golgi] + KLMA 60263 M8 GNG G1[Golgi] → 2 GDP[Golgi] + KLMA 60263 M8 GNG G2[Golgi]  (Golgi)

6966. KLMA 60263 M8 GLNG Golgi N linked glycosylation III sec MPoLII complex
   15.6 GDP-alpha-D-mannose[Golgi] + KLMA 60263 M8 GNG G2[Golgi] → 15.6 GDP[Golgi] + KLMA 60263 M8 GNG G3[Golgi]  (Golgi)

6967. KLMA 60263 M8 GLNG Golgi N linked glycosylation II sec Mnn1p Mnn2p Mnn5p complex
   2 GDP-alpha-D-mannose[Golgi] + KLMA 60263 M8 GNG G3[Golgi] → 2 GDP[Golgi] + KLMA 60263 M8 GNG G4[Golgi]  (Golgi)

6968. KLMA_60263_M8_GNG_G4 Mature
   KLMA 60263 M8 GNG G4[Golgi] → KLMA 60263 M8 GNG G4 mature[Golgi]  (Golgi)

6969. KLMA_60263_M8_GNG_G4_mature_GLER3_final demand
   KLMA_60263_mature → KLMA_60263_folding  (endoplasmic reticulum)

6970. KLMA_60271 folding into m
   KLMA 60271 peptide → KLMA 60271 folding  (mitochondrion)

6971. KLMA_60271 Misfolding
   KLMA 60271 folding → KLMA 60271 misfolding  (mitochondrion)

6972. KLMA_60271 Misfolding
   KLMA 60271 misfolding → KLMA 60271 subunit  (mitochondrion)

6973. KLMA_60275_ERAD2B
   KLMA_60275_misf → KLMA_60275_misf_G1  (endoplasmic reticulum)

6974. KLMA_60275_ER no real function3
   KLMA_60275_misf_G1 → KLMA_60275_misf_G2  (endoplasmic reticulum)

6975. KLMA_60275_ER no real function4
   KLMA_60275_misf_G2 → KLMA_60275_misf_G3  (endoplasmic reticulum)

6976. KLMA 60275 GPImisfoldII
   KLMA_60275_misf_G3 → KLMA_60275_misf_G4  (endoplasmic reticulum)

6977. KLMA_60275_Survaliancecplx formation of misfoled protein_Yos9p_Hrd3p_Hrd1p_Usa1p_Der1p
   KLMA_60275_misf_G4 → KLMA_60275_misf_G5  (endoplasmic reticulum)

6978. KLMA 60275 ERAD sec Dsk2p Rad23p Uba1p complex
   KLMA 60275 misf G6 → KLMA 60275 misfolding  (cytoplasm)

6979. KLMA_60275_degradation_misfolding_c
   KLMA 60275 misfolding → KLMA 60275 subunit  (cytoplasm)

6980. r_KLMA_60275_subunit_degradation
   581 ATP + 581 H2O + KLMA 60275 subunit → 581 H+ + 581 ADP + 581 phosphate + 25 L-glycine + 27 L-serine + 18 L-glutamate + 11 L-glutamine + 16 L-aspartate + 26 L-alanine + 20 L-asparagine + 14 L-arginine + 32 L-threonine + 11 L-cysteine + 5 L-tryptophan + 10 L-methionine + 50 L-leucine + 31 L-valine + 36 L-isoleucine + 31 L-lysine + 16 L-proline + 11 L-histidine + 39 L-phenylalanine + 19 L-tyrosine  (cytoplasm)

6981. KLMA_60275_cycle_accumulation
   KLMA_60275_misf → KLMA_60275_misf2  (endoplasmic reticulum)

6982. KLMA_60275 Mature
   KLMA_60275[Golgi] → KLMA 60275 mature[Golgi]  (Golgi)

6983. KLMA 60281 GPI G6 M9 ERAD2B
   KLMA_60281_GPI_G6_M9_misf → KLMA_60281_GPI_G6_M9_misf_G1  (endoplasmic reticulum)

6984. KLMA 60281 GPI G6 M9 sec Cue1p Ubc6p Ubc7p Hrd1p Hrd3p Der1p complex
   KLMA_60281_GPI_G6_M9_misf_G4 → KLMA_60281_GPI_G6_M9_misf_G5  (endoplasmic reticulum)

6985. KLMA 60281 GPI G6 M9 ERADM2 sec Cue1p Ubc6p Ubc7p Doa10p complex
   KLMA_60281_GPI_G6_M9_misf_G4 → KLMA_60281_GPI_G6_M9_misf_G5  (endoplasmic reticulum)

6986. KLMA_60281_degradation_misfolding_c
   KLMA 60281 misfolding → KLMA 60281 subunit  (cytoplasm)

6987. r_KLMA_60281_subunit_degradation
   500 ATP + 500 H2O + KLMA 60281 subunit → 500 H+ + 500 ADP + 500 phosphate + 19 L-glycine + 32 L-serine + 28 L-glutamate + 11 L-glutamine + 22 L-aspartate + 19 L-alanine + 19 L-asparagine + 15 L-arginine + 20 L-threonine + 11 L-cysteine + 5 L-tryptophan + 7 L-methionine + 37 L-leucine + 23 L-valine + 34 L-isoleucine + 21 L-lysine + 17 L-proline + 9 L-histidine + 23 L-phenylalanine + 14 L-tyrosine  (cytoplasm)

6988. KLMA 60281 GPI G6 M9 cycle accumulation
   KLMA_60281_GPI_G6_M9_misf → KLMA_60281_GPI_G6_M9_misf2  (endoplasmic reticulum)

6989. KLMA 60281 GPI G6 M8 GLNG Golgi N linked glycosylation I sec Och1p complex
   GDP-alpha-D-mannose[Golgi] + KLMA 60281 GPI G6 M8[Golgi] → GDP[Golgi] + KLMA 60281 GPI G6 M8 GNG G1[Golgi]  (Golgi)

6990. KLMA 60281 GPI G6 M8 GLNG Golgi N linked glycosylation II sec MPOLI complex
   GDP-alpha-D-mannose[Golgi] + KLMA 60281 GPI G6 M8 GNG G1[Golgi] → GDP[Golgi] + KLMA 60281 GPI G6 M8 GNG G2[Golgi]  (Golgi)

6991. KLMA 60281 GPI G6 M8 GLNG Golgi N linked glycosylation III sec MPoLII complex
   7.8 GDP-alpha-D-mannose[Golgi] + KLMA 60281 GPI G6 M8 GNG G2[Golgi] → 7.8 GDP[Golgi] + KLMA 60281 GPI G6 M8 GNG G3[Golgi]  (Golgi)

6992. KLMA 60281 GPI G6 M8 GLNG Golgi N linked glycosylation II sec Mnn1p Mnn2p Mnn5p complex
   GDP-alpha-D-mannose[Golgi] + KLMA 60281 GPI G6 M8 GNG G3[Golgi] → GDP[Golgi] + KLMA 60281 GPI G6 M8 GNG G4[Golgi]  (Golgi)

6993. KLMA_60281_GPI_G6_M8_GNG_G4 Mature
   KLMA 60281 GPI G6 M8 GNG G4[Golgi] → KLMA 60281 GPI G6 M8 GNG G4 mature[Golgi]  (Golgi)

6994. KLMA_60281_GPI_G6_M8_GNG_G4_mature_GLER3_final demand
   KLMA_60281_mature → KLMA_60281_folding  (endoplasmic reticulum)

6995. KLMA_60284 folding into n
   KLMA 60284 peptide → KLMA 60284 folding  (nucleus)

6996. KLMA_60284 Misfolding
   KLMA 60284 folding → KLMA 60284 misfolding  (nucleus)

6997. KLMA_60284 Misfolding
   KLMA 60284 misfolding → KLMA 60284 subunit  (nucleus)

6998. KLMA_60294_ERAD2B
   KLMA_60294_misf → KLMA_60294_misf_G1  (endoplasmic reticulum)

6999. KLMA_60294_ER no real function3
   KLMA_60294_misf_G1 → KLMA_60294_misf_G2  (endoplasmic reticulum)

7000. KLMA_60294_ER no real function4
   KLMA_60294_misf_G2 → KLMA_60294_misf_G3  (endoplasmic reticulum)

7001. KLMA 60294 GPImisfoldII
   KLMA_60294_misf_G3 → KLMA_60294_misf_G4  (endoplasmic reticulum)

7002. KLMA_60294_Survaliancecplx formation of misfoled protein_Yos9p_Hrd3p_Hrd1p_Usa1p_Der1p
   KLMA_60294_misf_G4 → KLMA_60294_misf_G5  (endoplasmic reticulum)

7003. KLMA 60294 ERAD sec Dsk2p Rad23p Uba1p complex
   KLMA 60294 misf G6 → KLMA 60294 misfolding  (cytoplasm)

7004. KLMA_60294_degradation_misfolding_c
   KLMA 60294 misfolding → KLMA 60294 subunit  (cytoplasm)

7005. r_KLMA_60294_subunit_degradation
   235 ATP + 235 H2O + KLMA 60294 subunit → 235 H+ + 235 ADP + 235 phosphate + 12 L-glycine + 16 L-serine + 6 L-glutamate + L-glutamine + 7 L-aspartate + 14 L-alanine + 5 L-asparagine + 9 L-arginine + 11 L-threonine + L-cysteine + 4 L-tryptophan + 4 L-methionine + 21 L-leucine + 8 L-valine + 17 L-isoleucine + 9 L-lysine + 14 L-proline + 4 L-histidine + 8 L-phenylalanine + 11 L-tyrosine  (cytoplasm)

7006. KLMA_60294_cycle_accumulation
   KLMA_60294_misf → KLMA_60294_misf2  (endoplasmic reticulum)

7007. KLMA_60294 Mature
   KLMA_60294[Golgi] → KLMA 60294 mature[Golgi]  (Golgi)

7008. KLMA 60323 M9 ERAD2B
   KLMA_60323_M9_misf → KLMA_60323_M9_misf_G1  (endoplasmic reticulum)

7009. KLMA 60323 M9 GPImisfoldII
   KLMA_60323_M9_misf_G3 → KLMA_60323_M9_misf_G4  (endoplasmic reticulum)

7010. KLMA_60323_M9_Survaliancecplx formation of misfoled protein_Yos9p_Hrd3p_Hrd1p_Usa1p_Der1p
   KLMA_60323_M9_misf_G4 → KLMA_60323_M9_misf_G5  (endoplasmic reticulum)

7011. KLMA_60323_degradation_misfolding_c
   KLMA 60323 misfolding → KLMA 60323 subunit  (cytoplasm)

7012. r_KLMA_60323_subunit_degradation
   858 ATP + 858 H2O + KLMA 60323 subunit → 858 H+ + 858 ADP + 858 phosphate + 44 L-glycine + 69 L-serine + 36 L-glutamate + 19 L-glutamine + 37 L-aspartate + 37 L-alanine + 34 L-asparagine + 40 L-arginine + 43 L-threonine + 7 L-cysteine + 2 L-tryptophan + 20 L-methionine + 56 L-leucine + 54 L-valine + 32 L-isoleucine + 28 L-lysine + 39 L-proline + 18 L-histidine + 28 L-phenylalanine + 18 L-tyrosine  (cytoplasm)

7013. KLMA 60323 M9 cycle accumulation
   KLMA_60323_M9_misf → KLMA_60323_M9_misf2  (endoplasmic reticulum)

7014. KLMA 60323 M8 GLNG Golgi N linked glycosylation I sec Och1p complex
   3 GDP-alpha-D-mannose[Golgi] + KLMA 60323 M8[Golgi] → 3 GDP[Golgi] + KLMA 60323 M8 GNG G1[Golgi]  (Golgi)

7015. KLMA 60323 M8 GLNG Golgi N linked glycosylation II sec MPOLI complex
   3 GDP-alpha-D-mannose[Golgi] + KLMA 60323 M8 GNG G1[Golgi] → 3 GDP[Golgi] + KLMA 60323 M8 GNG G2[Golgi]  (Golgi)

7016. KLMA 60323 M8 GLNG Golgi N linked glycosylation III sec MPoLII complex
   23.4 GDP-alpha-D-mannose[Golgi] + KLMA 60323 M8 GNG G2[Golgi] → 23.4 GDP[Golgi] + KLMA 60323 M8 GNG G3[Golgi]  (Golgi)

7017. KLMA 60323 M8 GLNG Golgi N linked glycosylation II sec Mnn1p Mnn2p Mnn5p complex
   3 GDP-alpha-D-mannose[Golgi] + KLMA 60323 M8 GNG G3[Golgi] → 3 GDP[Golgi] + KLMA 60323 M8 GNG G4[Golgi]  (Golgi)

7018. KLMA_60323_M8_GNG_G4 Mature
   KLMA 60323 M8 GNG G4[Golgi] → KLMA 60323 M8 GNG G4 mature[Golgi]  (Golgi)

7019. KLMA 60327 M9 ERAD2B
   KLMA_60327_M9_misf → KLMA_60327_M9_misf_G1  (endoplasmic reticulum)

7020. KLMA 60327 M9 GPImisfoldII
   KLMA_60327_M9_misf_G3 → KLMA_60327_M9_misf_G4  (endoplasmic reticulum)

7021. KLMA_60327_M9_Survaliancecplx formation of misfoled protein_Yos9p_Hrd3p_Hrd1p_Usa1p_Der1p
   KLMA_60327_M9_misf_G4 → KLMA_60327_M9_misf_G5  (endoplasmic reticulum)

7022. KLMA_60327_degradation_misfolding_c
   KLMA 60327 misfolding → KLMA 60327 subunit  (cytoplasm)

7023. r_KLMA_60327_subunit_degradation
   880 ATP + 880 H2O + KLMA 60327 subunit → 880 H+ + 880 ADP + 880 phosphate + 38 L-glycine + 30 L-serine + 37 L-glutamate + 20 L-glutamine + 48 L-aspartate + 46 L-alanine + 34 L-asparagine + 28 L-arginine + 46 L-threonine + 11 L-cysteine + 6 L-tryptophan + 19 L-methionine + 54 L-leucine + 48 L-valine + 36 L-isoleucine + 44 L-lysine + 45 L-proline + 18 L-histidine + 27 L-phenylalanine + 43 L-tyrosine  (cytoplasm)

7024. KLMA 60327 M9 cycle accumulation
   KLMA_60327_M9_misf → KLMA_60327_M9_misf2  (endoplasmic reticulum)

7025. KLMA 60327 M8 GLNG Golgi N linked glycosylation I sec Och1p complex
   2 GDP-alpha-D-mannose[Golgi] + KLMA 60327 M8[Golgi] → 2 GDP[Golgi] + KLMA 60327 M8 GNG G1[Golgi]  (Golgi)

7026. KLMA 60327 M8 GLNG Golgi N linked glycosylation II sec MPOLI complex
   2 GDP-alpha-D-mannose[Golgi] + KLMA 60327 M8 GNG G1[Golgi] → 2 GDP[Golgi] + KLMA 60327 M8 GNG G2[Golgi]  (Golgi)

7027. KLMA 60327 M8 GLNG Golgi N linked glycosylation III sec MPoLII complex
   15.6 GDP-alpha-D-mannose[Golgi] + KLMA 60327 M8 GNG G2[Golgi] → 15.6 GDP[Golgi] + KLMA 60327 M8 GNG G3[Golgi]  (Golgi)

7028. KLMA 60327 M8 GLNG Golgi N linked glycosylation II sec Mnn1p Mnn2p Mnn5p complex
   2 GDP-alpha-D-mannose[Golgi] + KLMA 60327 M8 GNG G3[Golgi] → 2 GDP[Golgi] + KLMA 60327 M8 GNG G4[Golgi]  (Golgi)

7029. KLMA_60327_M8_GNG_G4 Mature
   KLMA 60327 M8 GNG G4[Golgi] → KLMA 60327 M8 GNG G4 mature[Golgi]  (Golgi)

7030. KLMA_60335 folding into m
   KLMA 60335 peptide → KLMA 60335 folding  (mitochondrion)

7031. KLMA_60335 Misfolding
   KLMA 60335 folding → KLMA 60335 misfolding  (mitochondrion)

7032. KLMA_60335 Misfolding
   KLMA 60335 misfolding → KLMA 60335 subunit  (mitochondrion)

7033. KLMA_60338_ERAD2B
   KLMA_60338_misf → KLMA_60338_misf_G1  (endoplasmic reticulum)

7034. KLMA_60338_ER no real function3
   KLMA_60338_misf_G1 → KLMA_60338_misf_G2  (endoplasmic reticulum)

7035. KLMA_60338_ER no real function4
   KLMA_60338_misf_G2 → KLMA_60338_misf_G3  (endoplasmic reticulum)

7036. KLMA 60338 GPImisfoldII
   KLMA_60338_misf_G3 → KLMA_60338_misf_G4  (endoplasmic reticulum)

7037. KLMA_60338_Survaliancecplx formation of misfoled protein_Yos9p_Hrd3p_Hrd1p_Usa1p_Der1p
   KLMA_60338_misf_G4 → KLMA_60338_misf_G5  (endoplasmic reticulum)

7038. KLMA 60338 ERAD sec Dsk2p Rad23p Uba1p complex
   KLMA 60338 misf G6 → KLMA 60338 misfolding  (cytoplasm)

7039. KLMA_60338_degradation_misfolding_c
   KLMA 60338 misfolding → KLMA 60338 subunit  (cytoplasm)

7040. r_KLMA_60338_subunit_degradation
   486 ATP + 486 H2O + KLMA 60338 subunit → 486 H+ + 486 ADP + 486 phosphate + 28 L-glycine + 26 L-serine + 15 L-glutamate + 12 L-glutamine + 12 L-aspartate + 30 L-alanine + 13 L-asparagine + 21 L-arginine + 19 L-threonine + 6 L-cysteine + 7 L-tryptophan + 11 L-methionine + 32 L-leucine + 22 L-valine + 29 L-isoleucine + 22 L-lysine + 18 L-proline + 12 L-histidine + 21 L-phenylalanine + 19 L-tyrosine  (cytoplasm)

7041. KLMA_60338_cycle_accumulation
   KLMA_60338_misf → KLMA_60338_misf2  (endoplasmic reticulum)

7042. KLMA_60338 Mature
   KLMA_60338[Golgi] → KLMA 60338 mature[Golgi]  (Golgi)

7043. KLMA_60357 folding into m
   KLMA 60357 peptide → KLMA 60357 folding  (mitochondrion)

7044. KLMA_60357 Misfolding
   KLMA 60357 folding → KLMA 60357 misfolding  (mitochondrion)

7045. KLMA_60357 Misfolding
   KLMA 60357 misfolding → KLMA 60357 subunit  (mitochondrion)

7046. KLMA 60361 M9 ERAD2B
   KLMA_60361_M9_misf → KLMA_60361_M9_misf_G1  (endoplasmic reticulum)

7047. KLMA 60361 M9 GPImisfoldII
   KLMA_60361_M9_misf_G3 → KLMA_60361_M9_misf_G4  (endoplasmic reticulum)

7048. KLMA_60361_M9_Survaliancecplx formation of misfoled protein_Yos9p_Hrd3p_Hrd1p_Usa1p_Der1p
   KLMA_60361_M9_misf_G4 → KLMA_60361_M9_misf_G5  (endoplasmic reticulum)

7049. KLMA_60361_degradation_misfolding_c
   KLMA 60361 misfolding → KLMA 60361 subunit  (cytoplasm)

7050. r_KLMA_60361_subunit_degradation
   738 ATP + 738 H2O + KLMA 60361 subunit → 738 H+ + 738 ADP + 738 phosphate + 30 L-glycine + 41 L-serine + 21 L-glutamate + 8 L-glutamine + 20 L-aspartate + 31 L-alanine + 28 L-asparagine + 32 L-arginine + 21 L-threonine + 8 L-cysteine + 20 L-tryptophan + 20 L-methionine + 70 L-leucine + 38 L-valine + 39 L-isoleucine + 26 L-lysine + 28 L-proline + 13 L-histidine + 45 L-phenylalanine + 30 L-tyrosine  (cytoplasm)

7051. KLMA 60361 M9 cycle accumulation
   KLMA_60361_M9_misf → KLMA_60361_M9_misf2  (endoplasmic reticulum)

7052. KLMA 60361 M8 GLNG Golgi N linked glycosylation I sec Och1p complex
   3 GDP-alpha-D-mannose[Golgi] + KLMA 60361 M8[Golgi] → 3 GDP[Golgi] + KLMA 60361 M8 GNG G1[Golgi]  (Golgi)

7053. KLMA 60361 M8 GLNG Golgi N linked glycosylation II sec MPOLI complex
   3 GDP-alpha-D-mannose[Golgi] + KLMA 60361 M8 GNG G1[Golgi] → 3 GDP[Golgi] + KLMA 60361 M8 GNG G2[Golgi]  (Golgi)

7054. KLMA 60361 M8 GLNG Golgi N linked glycosylation III sec MPoLII complex
   23.4 GDP-alpha-D-mannose[Golgi] + KLMA 60361 M8 GNG G2[Golgi] → 23.4 GDP[Golgi] + KLMA 60361 M8 GNG G3[Golgi]  (Golgi)

7055. KLMA 60361 M8 GLNG Golgi N linked glycosylation II sec Mnn1p Mnn2p Mnn5p complex
   3 GDP-alpha-D-mannose[Golgi] + KLMA 60361 M8 GNG G3[Golgi] → 3 GDP[Golgi] + KLMA 60361 M8 GNG G4[Golgi]  (Golgi)

7056. KLMA_60361_M8_GNG_G4 Mature
   KLMA 60361 M8 GNG G4[Golgi] → KLMA 60361 M8 GNG G4 mature[Golgi]  (Golgi)

7057. KLMA_60370_ERAD2B
   KLMA_60370_misf → KLMA_60370_misf_G1  (endoplasmic reticulum)

7058. KLMA_60370_ER no real function3
   KLMA_60370_misf_G1 → KLMA_60370_misf_G2  (endoplasmic reticulum)

7059. KLMA_60370_ER no real function4
   KLMA_60370_misf_G2 → KLMA_60370_misf_G3  (endoplasmic reticulum)

7060. KLMA 60370 GPImisfoldII
   KLMA_60370_misf_G3 → KLMA_60370_misf_G4  (endoplasmic reticulum)

7061. KLMA_60370_Survaliancecplx formation of misfoled protein_Yos9p_Hrd3p_Hrd1p_Usa1p_Der1p
   KLMA_60370_misf_G4 → KLMA_60370_misf_G5  (endoplasmic reticulum)

7062. KLMA 60370 ERAD sec Dsk2p Rad23p Uba1p complex
   KLMA 60370 misf G6 → KLMA 60370 misfolding  (cytoplasm)

7063. KLMA_60370_degradation_misfolding_c
   KLMA 60370 misfolding → KLMA 60370 subunit  (cytoplasm)

7064. r_KLMA_60370_subunit_degradation
   131 ATP + 131 H2O + KLMA 60370 subunit → 131 H+ + 131 ADP + 131 phosphate + 7 L-glycine + 4 L-serine + 3 L-glutamate + 3 L-glutamine + 4 L-aspartate + 11 L-alanine + 4 L-asparagine + 2 L-arginine + 6 L-threonine + L-cysteine + L-tryptophan + 4 L-methionine + 11 L-leucine + 7 L-valine + 5 L-isoleucine + 7 L-lysine + 5 L-proline + 4 L-histidine + 6 L-phenylalanine + 7 L-tyrosine  (cytoplasm)

7065. KLMA_60370_cycle_accumulation
   KLMA_60370_misf → KLMA_60370_misf2  (endoplasmic reticulum)

7066. KLMA_60370 Mature
   KLMA_60370[Golgi] → KLMA 60370 mature[Golgi]  (Golgi)

7067. KLMA_60393 folding into m
   KLMA 60393 peptide → KLMA 60393 folding  (mitochondrion)

7068. KLMA_60393 Misfolding
   KLMA 60393 folding → KLMA 60393 misfolding  (mitochondrion)

7069. KLMA_60393 Misfolding
   KLMA 60393 misfolding → KLMA 60393 subunit  (mitochondrion)

7070. KLMA_60401 folding into p
   KLMA 60401 peptide → KLMA 60401 folding  (peroxisome)

7071. KLMA_60401 Misfolding
   KLMA 60401 folding → KLMA 60401 misfolding  (peroxisome)

7072. KLMA_60401 Misfolding
   KLMA 60401 misfolding → KLMA 60401 subunit  (peroxisome)

7073. KLMA_60414_ERAD2B
   KLMA_60414_misf → KLMA_60414_misf_G1  (endoplasmic reticulum)

7074. KLMA_60414_ER no real function3
   KLMA_60414_misf_G1 → KLMA_60414_misf_G2  (endoplasmic reticulum)

7075. KLMA_60414_ER no real function4
   KLMA_60414_misf_G2 → KLMA_60414_misf_G3  (endoplasmic reticulum)

7076. KLMA 60414 GPImisfoldII
   KLMA_60414_misf_G3 → KLMA_60414_misf_G4  (endoplasmic reticulum)

7077. KLMA_60414_Survaliancecplx formation of misfoled protein_Yos9p_Hrd3p_Hrd1p_Usa1p_Der1p
   KLMA_60414_misf_G4 → KLMA_60414_misf_G5  (endoplasmic reticulum)

7078. KLMA 60414 ERAD sec Dsk2p Rad23p Uba1p complex
   KLMA 60414 misf G6 → KLMA 60414 misfolding  (cytoplasm)

7079. KLMA_60414_degradation_misfolding_c
   KLMA 60414 misfolding → KLMA 60414 subunit  (cytoplasm)

7080. r_KLMA_60414_subunit_degradation
   655 ATP + 655 H2O + KLMA 60414 subunit → 655 H+ + 655 ADP + 655 phosphate + 34 L-glycine + 37 L-serine + 22 L-glutamate + 11 L-glutamine + 15 L-aspartate + 46 L-alanine + 18 L-asparagine + 14 L-arginine + 24 L-threonine + 13 L-cysteine + 4 L-tryptophan + 23 L-methionine + 52 L-leucine + 40 L-valine + 43 L-isoleucine + 33 L-lysine + 15 L-proline + 10 L-histidine + 28 L-phenylalanine + 23 L-tyrosine  (cytoplasm)

7081. KLMA_60414_cycle_accumulation
   KLMA_60414_misf → KLMA_60414_misf2  (endoplasmic reticulum)

7082. KLMA_60414 Mature
   KLMA_60414[Golgi] → KLMA 60414 mature[Golgi]  (Golgi)

7083. KLMA 60417 M9 ERAD2B
   KLMA_60417_M9_misf → KLMA_60417_M9_misf_G1  (endoplasmic reticulum)

7084. KLMA 60417 M9 GPImisfoldII
   KLMA_60417_M9_misf_G3 → KLMA_60417_M9_misf_G4  (endoplasmic reticulum)

7085. KLMA_60417_M9_Survaliancecplx formation of misfoled protein_Yos9p_Hrd3p_Hrd1p_Usa1p_Der1p
   KLMA_60417_M9_misf_G4 → KLMA_60417_M9_misf_G5  (endoplasmic reticulum)

7086. KLMA_60417_degradation_misfolding_c
   KLMA 60417 misfolding → KLMA 60417 subunit  (cytoplasm)

7087. r_KLMA_60417_subunit_degradation
   668 ATP + 668 H2O + KLMA 60417 subunit → 668 H+ + 668 ADP + 668 phosphate + 19 L-glycine + 29 L-serine + 29 L-glutamate + 18 L-glutamine + 33 L-aspartate + 34 L-alanine + 18 L-asparagine + 18 L-arginine + 25 L-threonine + 11 L-cysteine + 10 L-tryptophan + 22 L-methionine + 41 L-leucine + 40 L-valine + 34 L-isoleucine + 43 L-lysine + 29 L-proline + 10 L-histidine + 29 L-phenylalanine + 23 L-tyrosine  (cytoplasm)

7088. KLMA 60417 M9 cycle accumulation
   KLMA_60417_M9_misf → KLMA_60417_M9_misf2  (endoplasmic reticulum)

7089. KLMA 60417 M8 GLNG Golgi N linked glycosylation I sec Och1p complex
   GDP-alpha-D-mannose[Golgi] + KLMA 60417 M8[Golgi] → GDP[Golgi] + KLMA 60417 M8 GNG G1[Golgi]  (Golgi)

7090. KLMA 60417 M8 GLNG Golgi N linked glycosylation II sec MPOLI complex
   GDP-alpha-D-mannose[Golgi] + KLMA 60417 M8 GNG G1[Golgi] → GDP[Golgi] + KLMA 60417 M8 GNG G2[Golgi]  (Golgi)

7091. KLMA 60417 M8 GLNG Golgi N linked glycosylation III sec MPoLII complex
   7.8 GDP-alpha-D-mannose[Golgi] + KLMA 60417 M8 GNG G2[Golgi] → 7.8 GDP[Golgi] + KLMA 60417 M8 GNG G3[Golgi]  (Golgi)

7092. KLMA 60417 M8 GLNG Golgi N linked glycosylation II sec Mnn1p Mnn2p Mnn5p complex
   GDP-alpha-D-mannose[Golgi] + KLMA 60417 M8 GNG G3[Golgi] → GDP[Golgi] + KLMA 60417 M8 GNG G4[Golgi]  (Golgi)

7093. KLMA_60417_M8_GNG_G4 Mature
   KLMA 60417 M8 GNG G4[Golgi] → KLMA 60417 M8 GNG G4 mature[Golgi]  (Golgi)

7094. KLMA_60417_M8_GNG_G4_mature_GLER3_final demand
   KLMA_60417_mature → KLMA_60417_folding  (endoplasmic reticulum)

7095. KLMA 60419 GPI G6 OG M1 M9 ERAD2B
   KLMA_60419_GPI_G6_OG_M1_M9_misf → KLMA_60419_GPI_G6_OG_M1_M9_misf_G1  (endoplasmic reticulum)

7096. KLMA 60419 GPI G6 OG M1 M9 sec Cue1p Ubc6p Ubc7p Hrd1p Hrd3p Der1p complex
   KLMA_60419_GPI_G6_OG_M1_M9_misf_G4 → KLMA_60419_GPI_G6_OG_M1_M9_misf_G5  (endoplasmic reticulum)

7097. KLMA 60419 GPI G6 OG M1 M9 ERADM2 sec Cue1p Ubc6p Ubc7p Doa10p complex
   KLMA_60419_GPI_G6_OG_M1_M9_misf_G4 → KLMA_60419_GPI_G6_OG_M1_M9_misf_G5  (endoplasmic reticulum)

7098. KLMA_60419_degradation_misfolding_c
   KLMA 60419 misfolding → KLMA 60419 subunit  (cytoplasm)

7099. r_KLMA_60419_subunit_degradation
   685 ATP + 685 H2O + KLMA 60419 subunit → 685 H+ + 685 ADP + 685 phosphate + 25 L-glycine + 49 L-serine + 19 L-glutamate + 9 L-glutamine + 18 L-aspartate + 34 L-alanine + 23 L-asparagine + 13 L-arginine + 29 L-threonine + 4 L-cysteine + 5 L-tryptophan + 15 L-methionine + 80 L-leucine + 38 L-valine + 50 L-isoleucine + 26 L-lysine + 27 L-proline + 7 L-histidine + 40 L-phenylalanine + 17 L-tyrosine  (cytoplasm)

7100. KLMA 60419 GPI G6 OG M1 M9 cycle accumulation
   KLMA_60419_GPI_G6_OG_M1_M9_misf → KLMA_60419_GPI_G6_OG_M1_M9_misf2  (endoplasmic reticulum)

7101. KLMA 60419 GPI G6 OG M1 M8 GLNG Golgi N linked glycosylation I sec Och1p complex
   9 GDP-alpha-D-mannose[Golgi] + KLMA 60419 GPI G6 OG M1 M8[Golgi] → 9 GDP[Golgi] + KLMA 60419 GPI G6 OG M1 M8 GNG G1[Golgi]  (Golgi)

7102. KLMA 60419 GPI G6 OG M1 M8 GLNG Golgi N linked glycosylation II sec MPOLI complex
   9 GDP-alpha-D-mannose[Golgi] + KLMA 60419 GPI G6 OG M1 M8 GNG G1[Golgi] → 9 GDP[Golgi] + KLMA 60419 GPI G6 OG M1 M8 GNG G2[Golgi]  (Golgi)

7103. KLMA 60419 GPI G6 OG M1 M8 GLNG Golgi N linked glycosylation III sec MPoLII complex
   70.2 GDP-alpha-D-mannose[Golgi] + KLMA 60419 GPI G6 OG M1 M8 GNG G2[Golgi] → 70.2 GDP[Golgi] + KLMA 60419 GPI G6 OG M1 M8 GNG G3[Golgi]  (Golgi)

7104. KLMA 60419 GPI G6 OG M1 M8 GLNG Golgi N linked glycosylation II sec Mnn1p Mnn2p Mnn5p complex
   9 GDP-alpha-D-mannose[Golgi] + KLMA 60419 GPI G6 OG M1 M8 GNG G3[Golgi] → 9 GDP[Golgi] + KLMA 60419 GPI G6 OG M1 M8 GNG G4[Golgi]  (Golgi)

7105. KLMA 60419 GPI G6 OG M1 M8 GNG G4 GLOG Golgi O linked manosylation I sec Kre2p ktr1p ktr3p complex
   3 GDP-alpha-D-mannose[Golgi] + KLMA 60419 GPI G6 OG M1 M8 GNG G4[Golgi] → 3 GDP[Golgi] + KLMA 60419 GPI G6 OG M1 M8 GNG G4 GOG G1[Golgi]  (Golgi)

7106. KLMA 60419 GPI G6 OG M1 M8 GNG G4 GLOG Golgi O linked manosylation II sec Mnn1p complex
   2 GDP-alpha-D-mannose[Golgi] + KLMA 60419 GPI G6 OG M1 M8 GNG G4 GOG G1[Golgi] → 2 GDP[Golgi] + KLMA 60419 GPI G6 OG M1 M8 GNG G4 GOG G2[Golgi]  (Golgi)

7107. KLMA_60419_GPI_G6_OG_M1_M8_GNG_G4_GOG_G2 Mature
   KLMA 60419 GPI G6 OG M1 M8 GNG G4 GOG G2[Golgi] → KLMA 60419 GPI G6 OG M1 M8 GNG G4 GOG G2 mature[Golgi]  (Golgi)

7108. KLMA_60419_GPI_G6_OG_M1_M8_GNG_G4_GOG_G2_mature_GLER3_final demand
   KLMA_60419_mature → KLMA_60419_folding  (endoplasmic reticulum)

7109. KLMA_60420_DSB_PDI_II_PDI1_ERV2_Ero1p_complex Formation of folding complex with Kar2ATP and disulfide bond formation
   PDI-ox + KLMA_60420_Kar2ATPcplx → PDI + KLMA_60420_DSB  (endoplasmic reticulum)

7110. KLMA_60420_DSB_ER no real function3
   KLMA_60420_DSB_misf_G1 → KLMA_60420_DSB_misf_G2  (endoplasmic reticulum)

7111. KLMA_60420_DSB_ER no real function4
   KLMA_60420_DSB_misf_G2 → KLMA_60420_DSB_misf_G3  (endoplasmic reticulum)

7112. KLMA 60420 DSB GPImisfoldII
   KLMA_60420_DSB_misf_G3 → KLMA_60420_DSB_misf_G4  (endoplasmic reticulum)

7113. KLMA_60420_DSB_Survaliancecplx formation of misfoled protein_Yos9p_Hrd3p_Hrd1p_Usa1p_Der1p
   KLMA_60420_DSB_misf_G4 → KLMA_60420_DSB_misf_G5  (endoplasmic reticulum)